# Biosynthesis of nucleotide sugars - Nitratireductor mangrovi
KEGG pathway niy01250
Organism: Nitratireductor mangrovi (Prokaryotes > Bacteria > Alphaproteobacteria > Nitratireductor)
Derived from the reference map by orthology, which does not show that the pathway is active here.
Class: Pathway map

[UDP-MurNAc biosynthesis, Fru-6P => UDP-MurNAc (module M00995, complete in this genome)]
Step 1: D-Fructose 6-phosphate => D-Glucosamine 6-phosphate. L-Glutamine + D-Fructose 6-phosphate <=> L-Glutamate + D-Glucosamine 6-phosphate (R00768, EC 2.6.1.16). Catalysed by glutamine---fructose-6-phosphate transaminase (isomerizing): FQ775_16835, glmS (FQ775_19650), FQ775_20730.
Step 2: D-Glucosamine 6-phosphate => alpha-D-Glucosamine 1-phosphate. alpha-D-Glucosamine 1-phosphate <=> D-Glucosamine 6-phosphate (R02060, EC 5.4.2.10). Catalysed by phosphoglucosamine mutase: FQ775_05910.
Step 3: alpha-D-Glucosamine 1-phosphate => N-Acetyl-alpha-D-glucosamine 1-phosphate. Acetyl-CoA + alpha-D-Glucosamine 1-phosphate <=> CoA + N-Acetyl-alpha-D-glucosamine 1-phosphate (R05332, EC 2.3.1.157). Catalysed by bifunctional UDP-N-acetylglucosamine pyrophosphorylase / glucosamine-1-phosphate N-acetyltransferase: glmU (FQ775_19655).
Step 4: N-Acetyl-alpha-D-glucosamine 1-phosphate => UDP-N-acetyl-alpha-D-glucosamine. UTP + N-Acetyl-alpha-D-glucosamine 1-phosphate <=> Diphosphate + UDP-N-acetyl-alpha-D-glucosamine (R00416, EC 2.7.7.23). Catalysed by bifunctional UDP-N-acetylglucosamine pyrophosphorylase / glucosamine-1-phosphate N-acetyltransferase: glmU.
Step 5: UDP-N-acetyl-alpha-D-glucosamine => UDP-N-acetyl-3-(1-carboxyvinyl)-D-glucosamine. Phosphoenolpyruvate + UDP-N-acetyl-alpha-D-glucosamine <=> UDP-N-acetyl-3-(1-carboxyvinyl)-D-glucosamine + Orthophosphate (R00660, EC 2.5.1.7). Catalysed by UDP-N-acetylglucosamine 1-carboxyvinyltransferase: murA (FQ775_22705).
Step 6: UDP-N-acetyl-3-(1-carboxyvinyl)-D-glucosamine => UDP-N-acetylmuramate. UDP-N-acetylmuramate + NAD+ <=> UDP-N-acetyl-3-(1-carboxyvinyl)-D-glucosamine + NADH + H+ (R03191, EC 1.3.1.98). Catalysed by UDP-N-acetylmuramate dehydrogenase: murB (FQ775_02360). Alternatively: UDP-N-acetylmuramate + NADP+ <=> UDP-N-acetyl-3-(1-carboxyvinyl)-D-glucosamine + NADPH + H+ (R03192, EC 1.3.1.98). Catalysed by UDP-N-acetylmuramate dehydrogenase: murB.

[UDP-Glc biosynthesis, Glc => UDP-Glc (module M00549, complete in this genome)]
Step 1: alpha-D-Glucose => alpha-D-Glucose 6-phosphate. ATP + alpha-D-Glucose <=> ADP + alpha-D-Glucose 6-phosphate (R01786, EC 2.7.1.2). Catalysed by glucokinase: FQ775_03185.
Step 2: alpha-D-Glucose 6-phosphate => D-Glucose 1-phosphate. D-Glucose 1-phosphate <=> alpha-D-Glucose 6-phosphate (R00959, EC 5.4.2.2). Catalysed by phosphomannomutase / phosphoglucomutase: FQ775_12110.
Step 3: D-Glucose 1-phosphate => UDP-glucose. UTP + D-Glucose 1-phosphate <=> Diphosphate + UDP-glucose (R00289, EC 2.7.7.9). Catalysed by UTP--glucose-1-phosphate uridylyltransferase: galU (FQ775_21710).

[UDP-GlcA/GalA biosynthesis, UDP-Glc => UDP-GlcA => UDP-GalA (module M00999, complete in this genome)]
Step 1: UDP-glucose => UDP-glucuronate. UDP-glucose + H2O + 2 NAD+ <=> UDP-glucuronate + 2 NADH + 2 H+ (R00286, EC 1.1.1.22). Catalysed by UDPglucose 6-dehydrogenase: FQ775_09150.
Step 2: UDP-glucuronate <=> UDP-D-galacturonate (R01385, EC 5.1.3.6). Catalysed by UDP-glucuronate 4-epimerase: FQ775_12040.

[UDP-ManNAcA biosynthesis, UDP-GlcNAc => UDP-ManNAcA (module M01014, complete in this genome)]
Step 1: UDP-N-acetyl-alpha-D-glucosamine <=> UDP-N-acetyl-D-mannosamine (R00420, EC 5.1.3.14). Catalysed by UDP-N-acetylglucosamine 2-epimerase (non-hydrolysing): wecB (FQ775_09205).
Step 2: UDP-N-acetyl-D-mannosamine => UDP-N-acetyl-D-mannosaminouronate. UDP-N-acetyl-D-mannosamine + 2 NAD+ + H2O <=> UDP-N-acetyl-D-mannosaminouronate + 2 NADH + 2 H+ (R03317, EC 1.1.1.336). Catalysed by UDP-N-acetyl-D-mannosaminuronic acid dehydrogenase: wecC (FQ775_09200).

[CMP-KDO biosynthesis, ribulose-5P => CMP-KDO (module M00063, partly present)]
Step 1: D-Ribulose 5-phosphate => D-Arabinose 5-phosphate. D-Arabinose 5-phosphate <=> D-Ribulose 5-phosphate (R01530, EC 5.3.1.13). Catalysed by arabinose-5-phosphate isomerase: FQ775_21700.
Step 2: D-Arabinose 5-phosphate => 3-Deoxy-D-manno-octulosonate 8-phosphate. 3-Deoxy-D-manno-octulosonate 8-phosphate + Orthophosphate <=> Phosphoenolpyruvate + D-Arabinose 5-phosphate + H2O (R03254, EC 2.5.1.55). Catalysed by 2-dehydro-3-deoxyphosphooctonate aldolase (KDO 8-P synthase): kdsA (FQ775_19890).
Step 3: 3-Deoxy-D-manno-octulosonate 8-phosphate => 3-Deoxy-D-manno-octulosonate. Reaction R03350. No gene is listed for this step.
Step 4: 3-Deoxy-D-manno-octulosonate => CMP-3-deoxy-D-manno-octulosonate. CTP + 3-Deoxy-D-manno-octulosonate <=> Diphosphate + CMP-3-deoxy-D-manno-octulosonate (R03351, EC 2.7.7.38). Catalysed by 3-deoxy-manno-octulosonate cytidylyltransferase (CMP-KDO synthetase): FQ775_13020.

[UDP-ManNAc3NAcA biosynthesis, UDP-GlcNAc => UDP-ManNAc3NAcA (module M01035, partly present)]
Step 1: UDP-N-acetyl-alpha-D-glucosamine => UDP-N-acetyl-2-amino-2-deoxy-D-glucuronate. UDP-N-acetyl-alpha-D-glucosamine + 2 NAD+ + H2O <=> UDP-N-acetyl-2-amino-2-deoxy-D-glucuronate + 2 NADH + 2 H+ (R00421, EC 1.1.1.136). Catalysed by UDP-N-acetyl-D-glucosamine dehydrogenase: FQ775_09165.
Step 2: UDP-N-acetyl-2-amino-2-deoxy-D-glucuronate => UDP-2-acetamido-2-deoxy-alpha-D-ribo-hex-3-uluronate. Reaction R10140. No gene is listed for this step.
Step 3: UDP-2-acetamido-2-deoxy-alpha-D-ribo-hex-3-uluronate => UDP-2-acetamido-3-amino-2,3-dideoxy-alpha-D-glucuronate. UDP-2-acetamido-2-deoxy-alpha-D-ribo-hex-3-uluronate + L-Glutamate <=> UDP-2-acetamido-3-amino-2,3-dideoxy-alpha-D-glucuronate + 2-Oxoglutarate (R10141, EC 2.6.1.98). Catalysed by UDP-2-acetamido-2-deoxy-ribo-hexuluronate aminotransferase: FQ775_09130, FQ775_09160.
Step 4: UDP-2-acetamido-3-amino-2,3-dideoxy-alpha-D-glucuronate => UDP-2,3-diacetamido-2,3-dideoxy-alpha-D-glucuronate. Acetyl-CoA + UDP-2-acetamido-3-amino-2,3-dideoxy-alpha-D-glucuronate <=> CoA + UDP-2,3-diacetamido-2,3-dideoxy-alpha-D-glucuronate (R10100, EC 2.3.1.201). Catalysed by UDP-2-acetamido-3-amino-2,3-dideoxy-glucuronate N-acetyltransferase: FQ775_09175.
Step 5: UDP-2,3-diacetamido-2,3-dideoxy-alpha-D-glucuronate => UDP-2,3-diacetamido-2,3-dideoxy-alpha-D-mannuronate. Reaction R09600. No gene is listed for this step.

[UDP-MurNAc biosynthesis, anhMurNAc => UDP-MurNAc (module M00996, partly present)]
Step 1: 1,6-Anhydro-N-acetyl-beta-muramate => N-Acetylmuramic acid 6-phosphate. ATP + 1,6-Anhydro-N-acetyl-beta-muramate + H2O <=> ADP + N-Acetylmuramic acid 6-phosphate (R12755, EC 2.7.1.170). Catalysed by anhydro-N-acetylmuramic acid kinase: FQ775_10680.
Step 2: N-Acetylmuramic acid 6-phosphate => N-Acetylmuramate. Reaction R11785. No gene is listed for this step.
Step 3: N-Acetylmuramate => N-Acetylmuramic acid alpha-1-phosphate. N-Acetylmuramate + ATP <=> N-Acetylmuramic acid alpha-1-phosphate + ADP (R11024, EC 2.7.1.221). Catalysed by N-acetylmuramate 1-kinase: tsaE (FQ775_03470).
Step 4: N-Acetylmuramic acid alpha-1-phosphate => UDP-N-acetylmuramate. N-Acetylmuramic acid alpha-1-phosphate + UTP <=> UDP-N-acetylmuramate + Diphosphate (R11025, EC 2.7.7.99). Catalysed by N-acetyl-alpha-D-muramate 1-phosphate uridylyltransferase: FQ775_03475.

[Further reactions]
D-Mannose 6-phosphate <=> D-Mannose 1-phosphate (R01818, EC 5.4.2.8). Catalysed by phosphomannomutase / phosphoglucomutase: FQ775_12110.
UDP-glucose <=> UDP-alpha-D-galactose (R00291, EC 5.1.3.2). Catalysed by UDP-glucose 4-epimerase: galE (FQ775_22720).
alpha-D-Glucose 6-phosphate <=> D-Fructose 6-phosphate (R13199, EC 5.3.1.9). Catalysed by glucose-6-phosphate isomerase: pgi (FQ775_00605).
UDP-glucose => UDP-6-sulfoquinovose. UDP-glucose + Sulfite <=> UDP-6-sulfoquinovose + H2O (R05775, EC 3.13.1.1). Catalysed by UDP-sulfoquinovose synthase: FQ775_17400.
N-Acetyl-D-glucosamine => N-Acetyl-alpha-D-glucosamine 1-phosphate. N-Acetyl-D-glucosamine + ATP <=> N-Acetyl-alpha-D-glucosamine 1-phosphate + ADP (R08968, EC 2.7.1.162, 2.7.1.-). Catalysed by N-acetylmuramate 1-kinase: tsaE.
D-Fructose => D-Fructose 6-phosphate. ATP + D-Fructose <=> ADP + D-Fructose 6-phosphate (R00760, EC 2.7.1.4). Catalysed by fructokinase: FQ775_12060.

[Modules complete in this genome]
UDP-Glc biosynthesis, Glc => UDP-Glc (M00549)
UDP-GlcNAc biosynthesis, prokaryotes, Fru-6P => UDP-GlcNAc (M00909)
UDP-MurNAc biosynthesis, Fru-6P => UDP-MurNAc (M00995)
UDP-GlcA/GalA biosynthesis, UDP-Glc => UDP-GlcA => UDP-GalA (M00999)
UDP-ManNAcA biosynthesis, UDP-GlcNAc => UDP-ManNAcA (M01014)
